# Biosynthesis of unsaturated fatty acids - Elizabethkingia anophelis FMS-007
KEGG pathway emn01040
Organism: Elizabethkingia anophelis FMS-007 (Prokaryotes > Bacteria > Bacteroidota > Elizabethkingia)
The steps and any description are KEGG's general ones. This genome's genes are matched to them by orthology.
Class: Metabolism > Lipid metabolism

Reactions:
* Palmitoyl-CoA => Hexadecanoic acid. Palmitoyl-CoA + H2O <=> CoA + Hexadecanoic acid (R01274, EC 3.1.2.2, 3.1.2.-). Catalysed by acyl-CoA thioesterase I: M876_04405.
* Octadecanoyl-[acyl-carrier protein] => Oleoyl-[acyl-carrier protein]. Octadecanoyl-[acyl-carrier protein] + 2 Reduced ferredoxin + Oxygen + 2 H+ <=> Oleoyl-[acyl-carrier protein] + 2 Oxidized ferredoxin + 2 H2O (R03370, EC 1.14.19.2). Catalysed by acyl-[acyl-carrier protein] desaturase: M876_10150.
